A KEGG organism pathway
Organism: Staphylococcus aureus subsp. aureus JH1 (MRSA/VSSA) (Prokaryotes > Bacteria > Bacilli > Staphylococcus)
Genes are placed on KEGG's reference pathway by orthology. The organism may not use every step.

[Reaction sequence 1]
(1) Pyruvate => (S)-2-Acetolactate. (S)-2-Acetolactate + CO2 <=> 2 Pyruvate (R00226, EC 2.2.1.6). Catalysed by acetolactate synthase I/II/III large subunit: SaurJH1_2128, SaurJH1_2276; acetolactate synthase I/III small subunit: SaurJH1_2129.
(2) (S)-2-Acetolactate <=> 3-Hydroxy-3-methyl-2-oxobutanoic acid (R05071, EC 1.1.1.86). Catalysed by ketol-acid reductoisomerase: SaurJH1_2130.
(3) 3-Hydroxy-3-methyl-2-oxobutanoic acid => (R)-2,3-Dihydroxy-3-methylbutanoate. (R)-2,3-Dihydroxy-3-methylbutanoate + NADP+ <=> 3-Hydroxy-3-methyl-2-oxobutanoic acid + NADPH + H+ (R04440, EC 1.1.1.86). Catalysed by ketol-acid reductoisomerase: SaurJH1_2130.
* Alternative to steps 2-3: (S)-2-Acetolactate => (R)-2,3-Dihydroxy-3-methylbutanoate. (R)-2,3-Dihydroxy-3-methylbutanoate + NADP+ <=> (S)-2-Acetolactate + NADPH + H+ (R04439, EC 1.1.1.86). Catalysed by ketol-acid reductoisomerase: SaurJH1_2130.
(4) (R)-2,3-Dihydroxy-3-methylbutanoate => 3-Methyl-2-oxobutanoic acid. (R)-2,3-Dihydroxy-3-methylbutanoate <=> 3-Methyl-2-oxobutanoic acid + H2O (R04441, EC 4.2.1.9). Catalysed by dihydroxy-acid dehydratase: SaurJH1_2127.
(5) 3-Methyl-2-oxobutanoic acid <=> L-Valine. L-Valine + 2-Oxoglutarate <=> 3-Methyl-2-oxobutanoic acid + L-Glutamate (R01214, EC 2.6.1.42). Catalysed by branched-chain amino acid aminotransferase: SaurJH1_0591.
(6) New starting compound: 2-Oxobutanoate => (S)-2-Aceto-2-hydroxybutanoate. Pyruvate + 2-Oxobutanoate <=> (S)-2-Aceto-2-hydroxybutanoate + CO2 (R08648, EC 2.2.1.6). Catalysed by acetolactate synthase I/II/III large subunit: SaurJH1_2128, SaurJH1_2276; acetolactate synthase I/III small subunit: SaurJH1_2129.
(7) (S)-2-Aceto-2-hydroxybutanoate <=> (R)-3-Hydroxy-3-methyl-2-oxopentanoate (R05069, EC 1.1.1.86). Catalysed by ketol-acid reductoisomerase: SaurJH1_2130.
(8) (R)-3-Hydroxy-3-methyl-2-oxopentanoate => (R)-2,3-Dihydroxy-3-methylpentanoate. (R)-2,3-Dihydroxy-3-methylpentanoate + NADP+ <=> (R)-3-Hydroxy-3-methyl-2-oxopentanoate + NADPH + H+ (R05068, EC 1.1.1.86). Catalysed by ketol-acid reductoisomerase: SaurJH1_2130.
(9) (R)-2,3-Dihydroxy-3-methylpentanoate => (S)-3-Methyl-2-oxopentanoic acid. (R)-2,3-Dihydroxy-3-methylpentanoate <=> (S)-3-Methyl-2-oxopentanoic acid + H2O (R05070, EC 4.2.1.9). Catalysed by dihydroxy-acid dehydratase: SaurJH1_2127.
(10) (S)-3-Methyl-2-oxopentanoic acid <=> L-Isoleucine. L-Isoleucine + 2-Oxoglutarate <=> (S)-3-Methyl-2-oxopentanoic acid + L-Glutamate (R02199, EC 2.6.1.42). Catalysed by branched-chain amino acid aminotransferase: SaurJH1_0591.

[Reaction sequence 2]
(1) Oxaloacetate + Acetyl-CoA => Citrate. Citrate + CoA <=> Acetyl-CoA + H2O + Oxaloacetate (R00351, EC 2.3.3.1). Catalysed by citrate synthase: SaurJH1_1786.
(2) Citrate => Isocitrate. Citrate <=> cis-Aconitate + H2O (R01325, EC 4.2.1.3). Catalysed by aconitate hydratase: SaurJH1_1439. Then: Isocitrate <=> cis-Aconitate + H2O (R01900, EC 4.2.1.3). Catalysed by aconitate hydratase: SaurJH1_1439. Alternatively: Citrate <=> Isocitrate (R01324, EC 4.2.1.3). Catalysed by aconitate hydratase: SaurJH1_1439.
(3) Isocitrate => 2-Oxoglutarate. Isocitrate + NADP+ <=> Oxalosuccinate + NADPH + H+ (R01899, EC 1.1.1.42). Catalysed by isocitrate dehydrogenase: SaurJH1_1785. Then: Oxalosuccinate <=> 2-Oxoglutarate + CO2 (R00268, EC 1.1.1.42). Catalysed by isocitrate dehydrogenase: SaurJH1_1785. Alternatively: Isocitrate + NADP+ <=> 2-Oxoglutarate + CO2 + NADPH + H+ (R00267, EC 1.1.1.42). Catalysed by isocitrate dehydrogenase: SaurJH1_1785.

[Reaction sequence 3]
(1) 3-Methyl-2-oxobutanoic acid + Acetyl-CoA => alpha-Isopropylmalate. alpha-Isopropylmalate + CoA <=> Acetyl-CoA + 3-Methyl-2-oxobutanoic acid + H2O (R01213, EC 2.3.3.13). Catalysed by 2-isopropylmalate synthase: SaurJH1_0995, SaurJH1_2131.
(2) alpha-Isopropylmalate => (2R,3S)-3-Isopropylmalate. alpha-Isopropylmalate <=> 2-Isopropylmaleate + H2O (R03968, EC 4.2.1.33). Catalysed by 3-isopropylmalate/(R)-2-methylmalate dehydratase large subunit: SaurJH1_2133; 3-isopropylmalate/(R)-2-methylmalate dehydratase small subunit: SaurJH1_2134. Then: (2R,3S)-3-Isopropylmalate <=> 2-Isopropylmaleate + H2O (R04001, EC 4.2.1.33). Catalysed by 3-isopropylmalate/(R)-2-methylmalate dehydratase large subunit: SaurJH1_2133; 3-isopropylmalate/(R)-2-methylmalate dehydratase small subunit: SaurJH1_2134.
(3) (2R,3S)-3-Isopropylmalate => 4-Methyl-2-oxopentanoate. (2R,3S)-3-Isopropylmalate + NAD+ <=> (2S)-2-Isopropyl-3-oxosuccinate + NADH + H+ (R04426, EC 1.1.1.85). Catalysed by 3-isopropylmalate dehydrogenase: SaurJH1_2132. Then: 4-Methyl-2-oxopentanoate + CO2 <=> (2S)-2-Isopropyl-3-oxosuccinate (R01652). Non-enzymatic.

[Reaction sequence 4 (genes listed for only part of it)]
(1) L-Glutamate => N-Acetyl-L-glutamate. Acetyl-CoA + L-Glutamate <=> CoA + N-Acetyl-L-glutamate (R00259, EC 2.3.1.1). Catalysed by glutamate N-acetyltransferase / amino-acid N-acetyltransferase: SaurJH1_0173.
(2) N-Acetyl-L-glutamate => N-Acetyl-L-glutamate 5-phosphate. ATP + N-Acetyl-L-glutamate <=> ADP + N-Acetyl-L-glutamate 5-phosphate (R02649, EC 2.7.2.8). Catalysed by acetylglutamate kinase: SaurJH1_0172.
(3) N-Acetyl-L-glutamate 5-phosphate => N-Acetyl-L-glutamate 5-semialdehyde. N-Acetyl-L-glutamate 5-semialdehyde + Orthophosphate + NADP+ <=> N-Acetyl-L-glutamate 5-phosphate + NADPH + H+ (R03443, EC 1.2.1.38). Catalysed by N-acetyl-gamma-glutamyl-phosphate reductase: SaurJH1_0174.
(4) N-Acetyl-L-glutamate 5-semialdehyde => N-Acetylornithine. Reaction R02283. No gene is listed for this step.
(5) N-Acetylornithine => L-Ornithine. N-Acetylornithine + L-Glutamate <=> L-Ornithine + N-Acetyl-L-glutamate (R02282, EC 2.3.1.35). Catalysed by glutamate N-acetyltransferase / amino-acid N-acetyltransferase: SaurJH1_0173.

[Reaction sequence 5 (genes listed for only part of it)]
(1) Pyruvate => (R)-2-Methylmalate. Reaction R07399. No gene is listed for this step.
(2) (R)-2-Methylmalate => 2-Methylmaleate. (R)-2-Methylmalate <=> 2-Methylmaleate + H2O (R03896, EC 4.2.1.35). Catalysed by 3-isopropylmalate/(R)-2-methylmalate dehydratase large subunit: SaurJH1_2133; 3-isopropylmalate/(R)-2-methylmalate dehydratase small subunit: SaurJH1_2134.
(3) 2-Methylmaleate => D-erythro-3-Methylmalate. 2-Methylmaleate + H2O <=> D-erythro-3-Methylmalate (R03898, EC 4.2.1.35). Catalysed by 3-isopropylmalate/(R)-2-methylmalate dehydratase large subunit: SaurJH1_2133; 3-isopropylmalate/(R)-2-methylmalate dehydratase small subunit: SaurJH1_2134.
(4) D-erythro-3-Methylmalate => 2-Oxobutanoate. 2-Oxobutanoate + CO2 + NADH + H+ <=> D-erythro-3-Methylmalate + NAD+ (R00994, EC 1.1.1.85). Catalysed by 3-isopropylmalate dehydrogenase: SaurJH1_2132.

[Further reactions]
* L-Aspartate => 4-Phospho-L-aspartate. ATP + L-Aspartate <=> ADP + 4-Phospho-L-aspartate (R00480, EC 2.7.2.4). Catalysed by aspartate kinase: SaurJH1_1415, SaurJH1_1483.
* 4-Phospho-L-aspartate => L-Aspartate 4-semialdehyde. L-Aspartate 4-semialdehyde + Orthophosphate + NADP+ <=> 4-Phospho-L-aspartate + NADPH + H+ (R02291, EC 1.2.1.11). Catalysed by aspartate-semialdehyde dehydrogenase: SaurJH1_1484.
* 2-Oxoglutarate => Succinyl-CoA. 2 Reduced ferredoxin + Succinyl-CoA + CO2 + 2 H+ <=> 2 Oxidized ferredoxin + 2-Oxoglutarate + CoA (R01197, EC 1.2.7.11, 1.2.7.3). Catalysed by 2-oxoglutarate/2-oxoacid ferredoxin oxidoreductase subunit alpha: SaurJH1_1375; 2-oxoglutarate/2-oxoacid ferredoxin oxidoreductase subunit beta: SaurJH1_1376.
* 2-Oxoglutarate => Succinyl-CoA. 2-Oxoglutarate + CoA + NAD+ <=> Succinyl-CoA + CO2 + NADH + H+ (R08549, EC 1.2.1.105). Catalysed by 2-oxoglutarate dehydrogenase E1 component: SaurJH1_1503; dihydrolipoyl dehydrogenase: SaurJH1_1178, SaurJH1_1610; 2-oxoglutarate dehydrogenase E2 component (dihydrolipoamide succinyltransferase): SaurJH1_1502.
* 2-Oxoadipate => Glutaryl-CoA. 2-Oxoadipate + CoA + NAD+ <=> Glutaryl-CoA + CO2 + NADH + H+ (R01933, EC 1.2.1.-). Catalysed by dihydrolipoyl dehydrogenase: SaurJH1_1178, SaurJH1_1610; 2-oxoglutarate dehydrogenase E2 component (dihydrolipoamide succinyltransferase): SaurJH1_1502.
* Pyruvate => Acetyl-CoA. Pyruvate + CoA + NAD+ <=> Acetyl-CoA + CO2 + NADH + H+ (R00209, EC 1.2.1.104). Catalysed by pyruvate dehydrogenase E1 component subunit alpha: SaurJH1_1175; pyruvate dehydrogenase E1 component subunit beta: SaurJH1_1176; dihydrolipoyl dehydrogenase: SaurJH1_1178, SaurJH1_1610; pyruvate dehydrogenase E2 component (dihydrolipoyllysine-residue acetyltransferase): SaurJH1_1177.
* Pyruvate => Acetyl-CoA. 2 Reduced ferredoxin + Acetyl-CoA + CO2 + 2 H+ <=> 2 Oxidized ferredoxin + Pyruvate + CoA (R01196, EC 1.2.7.11). Catalysed by 2-oxoglutarate/2-oxoacid ferredoxin oxidoreductase subunit alpha: SaurJH1_1375; 2-oxoglutarate/2-oxoacid ferredoxin oxidoreductase subunit beta: SaurJH1_1376.
* (S)-2-Acetolactate => (R)-Acetoin. (S)-2-Acetolactate <=> (R)-Acetoin + CO2 (R02948, EC 4.1.1.5). Catalysed by acetolactate decarboxylase: SaurJH1_2275, SaurJH1_2677.
* 3-Methyl-2-oxobutanoic acid => 2-Methylpropanoyl-CoA. 3-Methyl-2-oxobutanoic acid + CoA + NAD+ <=> 2-Methylpropanoyl-CoA + CO2 + NADH + H+ (R01210, EC 1.2.1.25). Catalysed by 2-oxoisovalerate dehydrogenase E1 component subunit alpha: SaurJH1_1609; 2-oxoisovalerate dehydrogenase E1 component subunit beta: SaurJH1_1608; dihydrolipoyl dehydrogenase: SaurJH1_1178, SaurJH1_1610; 2-oxoisovalerate dehydrogenase E2 component (dihydrolipoyl transacylase): SaurJH1_1607.
* 2-Oxobutanoate <=> (S)-2-Aminobutanoate. (S)-2-Aminobutanoate + 2-Oxoglutarate <=> 2-Oxobutanoate + L-Glutamate (R10991, EC 2.6.1.42). Catalysed by branched-chain amino acid aminotransferase: SaurJH1_0591.
* (S)-3-Methyl-2-oxopentanoic acid => (S)-2-Methylbutanoyl-CoA. (S)-3-Methyl-2-oxopentanoic acid + CoA + NAD+ <=> (S)-2-Methylbutanoyl-CoA + CO2 + NADH + H+ (R03171, EC 1.2.1.25). Catalysed by 2-oxoisovalerate dehydrogenase E1 component subunit alpha: SaurJH1_1609; 2-oxoisovalerate dehydrogenase E1 component subunit beta: SaurJH1_1608; dihydrolipoyl dehydrogenase: SaurJH1_1178, SaurJH1_1610; 2-oxoisovalerate dehydrogenase E2 component (dihydrolipoyl transacylase): SaurJH1_1607.
* alpha-Isopropylmalate => (2R,3S)-3-Isopropylmalate. (2R,3S)-3-Isopropylmalate <=> alpha-Isopropylmalate (R10170, EC 4.2.1.33). Catalysed by 3-isopropylmalate/(R)-2-methylmalate dehydratase large subunit: SaurJH1_2133; 3-isopropylmalate/(R)-2-methylmalate dehydratase small subunit: SaurJH1_2134.
* (2R,3S)-3-Isopropylmalate => 4-Methyl-2-oxopentanoate. (2R,3S)-3-Isopropylmalate + NAD+ <=> 4-Methyl-2-oxopentanoate + CO2 + NADH + H+ (R10052, EC 1.1.1.85). Catalysed by 3-isopropylmalate dehydrogenase: SaurJH1_2132.
* 4-Methyl-2-oxopentanoate <=> L-Leucine. L-Leucine + 2-Oxoglutarate <=> 4-Methyl-2-oxopentanoate + L-Glutamate (R01090, EC 2.6.1.42). Catalysed by branched-chain amino acid aminotransferase: SaurJH1_0591.
* 4-Methyl-2-oxopentanoate => 3-Methylbutanoyl-CoA. 4-Methyl-2-oxopentanoate + CoA + NAD+ <=> 3-Methylbutanoyl-CoA + CO2 + NADH + H+ (R01651, EC 1.2.1.25). Catalysed by 2-oxoisovalerate dehydrogenase E1 component subunit alpha: SaurJH1_1609; 2-oxoisovalerate dehydrogenase E1 component subunit beta: SaurJH1_1608; dihydrolipoyl dehydrogenase: SaurJH1_1178, SaurJH1_1610; 2-oxoisovalerate dehydrogenase E2 component (dihydrolipoyl transacylase): SaurJH1_1607.
* 2-(2'-Methylthio)ethylmalic acid <=> 3-(2'-Methylthio)ethylmalic acid (R08620, EC 4.2.1.170). Catalysed by 3-isopropylmalate/(R)-2-methylmalate dehydratase large subunit: SaurJH1_2133.
* Links 2-Oxo-5-methylthiopentanoic acid and Homomethionine. 2-Oxo-5-methylthiopentanoic acid + L-Amino acid <=> Homomethionine + 2-Oxo acid (R08622, EC 2.6.1.-). Catalysed by branched-chain amino acid aminotransferase: SaurJH1_0591.
* 2-(3'-Methylthio)propylmalic acid <=> 3-(3'-Methylthio)propylmalic acid (R08624, EC 4.2.1.170). Catalysed by 3-isopropylmalate/(R)-2-methylmalate dehydratase large subunit: SaurJH1_2133.
* Links 2-Oxo-6-methylthiohexanoic acid and Dihomomethionine. 2-Oxo-6-methylthiohexanoic acid + L-Amino acid <=> Dihomomethionine + 2-Oxo acid (R08626, EC 2.6.1.-). Catalysed by branched-chain amino acid aminotransferase: SaurJH1_0591.
* 2-(4'-Methylthio)butylmalic acid <=> 3-(4'-Methylthio)butylmalic acid (R08628, EC 4.2.1.170). Catalysed by 3-isopropylmalate/(R)-2-methylmalate dehydratase large subunit: SaurJH1_2133.
* 2-(5'-Methylthio)pentylmalic acid <=> 3-(5'-Methylthio)pentylmalic acid (R08634, EC 4.2.1.170). Catalysed by 3-isopropylmalate/(R)-2-methylmalate dehydratase large subunit: SaurJH1_2133.
* 2-(6'-Methylthio)hexylmalic acid <=> 3-(6'-Methylthio)hexylmalic acid (R08641, EC 4.2.1.170). Catalysed by 3-isopropylmalate/(R)-2-methylmalate dehydratase large subunit: SaurJH1_2133.
* 2-(7'-Methylthio)heptylmalic acid <=> 3-(7'-Methylthio)heptylmalic acid (R08645, EC 4.2.1.170). Catalysed by 3-isopropylmalate/(R)-2-methylmalate dehydratase large subunit: SaurJH1_2133.

This pathway is 2-Oxocarboxylic acid metabolism - Staphylococcus aureus subsp. aureus JH1 (MRSA/VSSA).
KEGG pathway sah01210
Class: Pathway map

2-Oxocarboxylic acids, also called 2-oxo acids and alpha-keto acids, are the most elementary set of metabolites that includes pyruvate (2-oxopropanoate), 2-oxobutanoate, oxaloacetate (2-oxosuccinate) and 2-oxoglutarate. This diagram illustrates the architecture of chain extension and modification reaction modules for 2-oxocarboxylic acids. The chain extension module RM001 is a tricarboxylic pathway where acetyl-CoA derived carbon is used to extend the chain length by one. The chain modification modules RM002 (including RM032) and RM033, together with a reductive amination step (RC00006 or RC00036), generate basic and branched-chain amino acids, respectively. The modification module RM030 is used in the biosynthesis of glucosinolates, a class of plant secondary metabolites, for conversion to oxime followed by addition of thio-glucose moiety. Furthermore, the chain extension from 2-oxoadipate to 2-oxosuberate is followed by coenzyme B biosynthesis in methonogenic archaea.

[Modules complete in this genome]
* Valine/isoleucine biosynthesis, pyruvate => valine / 2-oxobutanoate => isoleucine (M00019)
* Citrate cycle, first carbon oxidation, oxaloacetate => 2-oxoglutarate (M00010)
* Citrate cycle, second carbon oxidation, 2-oxoglutarate => oxaloacetate (M00011)
* Leucine biosynthesis, 2-oxoisovalerate => 2-oxoisocaproate (M00432)
* Pyruvate oxidation, pyruvate => acetyl-CoA (M00307)

[Related pathways]
* Citrate cycle (TCA cycle); Arginine biosynthesis; Alanine, aspartate and glutamate metabolism; Glycine, serine and threonine metabolism; Cysteine and methionine metabolism; Valine, leucine and isoleucine biosynthesis; Lysine biosynthesis; Lysine degradation; Pyruvate metabolism; Propanoate metabolism; Methane metabolism
